One subsystem of SRR9220374.asm1 (Gibbons-Lab/2021_microbiome_course_data), a genome-scale metabolic model of an organism or community that the file does not name: 20 reactions and 39 genes.
The model file names no subsystems; reactions are grouped by the subsystem or pathway that their identifiers have in BiGG, VMH, KEGG or MetaCyc, so a group may be only a fragment of its pathway.

1. 3-sulfino-alanine transaminase (irreversible), EC 2.6.1.1
   3-Sulfino-L-alanine + 2-Oxoglutarate + H+ <=> 3-Sulfinopyruvate + L-Glutamate  (cytosol)
   Genes: k141_40_11 or k141_55_91 or k141_88_39

2. Alanyl aminopeptidase (cys-gly), EC 3.4.11.1, 3.4.11.2, 3.4.11.23, 3.4.13.-, 3.4.13.18
   Cys Gly + H2O => L-Cysteine + Glycine  (cytosol)
   Genes: k141_40_7 or k141_54_136 or k141_54_143 or k141_54_23 or k141_74_9 or k141_80_228 or (k141_74_9 and k141_84_207)

3. Cysteine Desulfhydrase, EC 4.4.1.1, 4.4.1.28, 4.4.1.8
   L-Cysteine + H2O => Hydrogen sulfide + Ammonium + Pyruvate  (cytosol)
   Genes: k141_12_32 or k141_33_48 or k141_47_6 or k141_70_84 or k141_78_16 or k141_94_121

4. Cysteine synthase, EC 2.5.1.47, 2.5.1.65
   O-Acetyl-L-serine + Hydrogen sulfide => Acetate + L-Cysteine + H+  (cytosol)
   Genes: k141_54_45 or k141_54_51

5. Cysteine desulfurase
   L-Cysteine <=> L-Alanine + Sulfur  (cytosol)
   Genes: k141_54_143

6. Cysteine transaminase, EC 2.6.1.1, 2.6.1.3
   2-Oxoglutarate + L-Cysteine => L-Glutamate + Mercaptopyruvate  (cytosol)
   Genes: k141_40_11 or k141_48_66 or k141_55_91 or k141_88_39 or k141_91_135

7. 3-mercaptopyruvate sulfurtransferase, EC 2.8.1.2
   Hydrogen cyanide + Mercaptopyruvate => H+ + Pyruvate + Thiocyanate  (cytosol)
   Genes: k141_54_134 or k141_70_259

8. Cysteine synthase, EC 2.5.1.47, 2.5.1.65
   O-Acetyl-L-serine + Hydrogen sulfide => Acetate + L-Cysteine + H+  (cytosol)
   Genes: k141_54_45

9. ASPA2
   3-Sulfino-L-alanine + 2-Oxoglutarate + H+ => 3-Sulfinopyruvate + L-Glutamate  (cytosol)
   Genes: k141_91_135

10. D-cysteine desulfhydrase, EC 4.4.1.15
   D-Cysteine + H2O => Hydrogen sulfide + Ammonium + Pyruvate  (cytosol)
   Genes: k141_94_121

11. Sulfate adenyltransferase, EC 2.7.7.4
   ATP + GTP + H2O + Sulfate => Adenosine 5'-phosphosulfate + GDP + Phosphate + Diphosphate  (cytosol)
   Genes: k141_16_119 and k141_16_120

12. Adenylyl-sulfate kinase, EC 2.7.1.25
   Adenosine 5'-phosphosulfate + ATP => ADP + H+ + 3'-Phosphoadenylyl sulfate  (cytosol)
   Genes: k141_16_118 or k141_16_119 or (k141_16_119 and k141_16_120)

13. Phosphoadenylyl-sulfate reductase (thioredoxin), EC 1.8.4.8
   3'-Phosphoadenylyl sulfate + Reduced thioredoxin => 2 H+ + Adenosine 3',5'-bisphosphate + Sulfite + Oxidized thioredoxin  (cytosol)
   Genes: k141_16_124 or k141_54_189 or k141_62_33 or k141_79_15 or k141_80_8 or (k141_16_124 and k141_54_189) or (k141_16_124 and k141_79_15)

14. 3',5'-bisphosphate nucleotidase, EC 3.1.3.7, 3.1.3.97
   H2O + Adenosine 3',5'-bisphosphate => AMP + Phosphate  (cytosol)
   Genes: k141_16_112 or k141_66_56

15. Sulfite reductase (NADPH2), EC 1.8.1.2
   5 H+ + 3 Nicotinamide adenine dinucleotide phosphate - reduced + Sulfite => 3 H2O + Hydrogen sulfide + 3 Nicotinamide adenine dinucleotide phosphate  (cytosol)
   Genes: k141_16_125 or k141_16_126 or (k141_16_125 and k141_16_126)

16. Phosphoadenylyl-sulfate reductase (glutaredoxin), EC 1.8.4.8
   Glutaredoxin (reduced) + 3'-Phosphoadenylyl sulfate => Glutaredoxin (oxidized) + 2 H+ + Adenosine 3',5'-bisphosphate + Sulfite  (cytosol)
   Genes: k141_16_124 or k141_36_72 or k141_40_94 or k141_70_115 or (k141_16_124 and k141_36_72) or (k141_16_124 and k141_40_94) or (k141_16_124 and k141_51_160) or (k141_16_124 and k141_70_115)

17. Serine O-acetyltransferase, EC 2.3.1.30
   Acetyl-CoA + L-Serine <=> O-Acetyl-L-serine + Coenzyme A  (cytosol)
   Genes: k141_36_69

18. Cysteine synthase  Thiosulfate, EC 2.5.1.47, 2.5.1.49, 4.2.99.8
   O-Acetyl-L-serine + Reduced thioredoxin + Thiosulfate => Acetate + L-Cysteine + H+ + Sulfite + Oxidized thioredoxin  (cytosol)
   Genes: k141_54_45 or k141_54_51

19. O-acetyl-L-serine sulfhydrylase, EC 2.5.1.47
   O-Acetyl-L-serine + Thiosulfate => Acetate + S-Sulfo-L-cysteine  (cytosol)
   Genes: k141_12_32 or k141_54_45 or k141_54_51

20. S-sulfo-L-cysteine sulfite lyase
   2 Reduced glutathione + S-Sulfo-L-cysteine => L-Cysteine + Oxidized glutathione + H+ + Sulfite  (cytosol)

Subsystem: Cysteine Metabolism